Gut microbiome atlas model msp_0179: Transport
Organism: Coprococcus eutactus 1 (metagenomic species pangenome msp_0179)
165 reactions.
The model file names no subsystems; reactions are grouped by the subsystem or pathway that their identifiers have in BiGG, VMH, KEGG or MetaCyc, so a group may be only a fragment of its pathway.

1. t_Cl
   Cl- [boundary] ⇌ Cl- [cytosol]

2. t_Sulfate
   Sulfate [boundary] ⇌ Sulfate [cytosol]

3. t_Cu2+
   Cu2+ [boundary] ⇌ Cu2+ [cytosol]

4. t_Mg
   Mg [boundary] ⇌ Mg [cytosol]

5. t_Ca2+
   Ca2+ [boundary] ⇌ Ca2+ [cytosol]

6. t_NH3
   NH3 [boundary] ⇌ NH3 [cytosol]

7. t_H2O
   H2O [boundary] ⇌ H2O [cytosol]

8. t_Biomass
   Biomass [boundary] ⇌ Biomass [cytosol]

9. t_Butyrate
   Butyrate [boundary] ⇌ Butyrate [cytosol]

10. t_D-Lactate
   D-Lactate [boundary] ⇌ D-Lactate [cytosol]

11. t_Ethanol
   Ethanol [boundary] ⇌ Ethanol [cytosol]

12. t_Formate
   Formate [boundary] ⇌ Formate [cytosol]

13. t_H2
   H2 [boundary] ⇌ H2 [cytosol]

14. t_L-Lactate
   L-Lactate [boundary] ⇌ L-Lactate [cytosol]

15. t_Nitrite
   Nitrite [boundary] ⇌ Nitrite [cytosol]

16. t_Phosphate
   Phosphate [boundary] ⇌ Phosphate [cytosol]

17. t_Propionate
   Propionate [boundary] ⇌ Propionate [cytosol]

18. t_O2
   O2 [boundary] ⇌ O2 [cytosol]

19. t_D-Glucose
   D-Glucose [boundary] ⇌ D-Glucose [cytosol]

20. t_CO2
   CO2 [boundary] ⇌ CO2 [cytosol]

21. t_Acetate
   Acetate [boundary] ⇌ Acetate [cytosol]

22. t_Succinate
   Succinate [boundary] ⇌ Succinate [cytosol]

23. t_(S,S)-2,3-Butanediol
   (S,S)-2,3-Butanediol [boundary] ⇌ (S,S)-2,3-Butanediol [cytosol]

24. t_BDOH
   BDOH [boundary] ⇌ BDOH [cytosol]

25. t_H2S
   H2S [boundary] ⇌ H2S [cytosol]

26. t_Fe2
   Fe2+ [boundary] ⇌ Fe2+ [cytosol]

27. t_fe3
   fe3 [boundary] ⇌ fe3 [cytosol]

28. t_Acetaldehyde
   Acetaldehyde [boundary] ⇌ Acetaldehyde [cytosol]

29. t_Adenosine
   Adenosine [boundary] ⇌ Adenosine [cytosol]

30. t_AMP
   AMP [boundary] ⇌ AMP [cytosol]

31. t_Amylotriose
   Amylotriose [boundary] ⇌ Amylotriose [cytosol]

32. t_BIOT
   BIOT [boundary] ⇌ BIOT [cytosol]

33. t_Choline
   Choline [boundary] ⇌ Choline [cytosol]

34. t_Cytidine
   Cytidine [boundary] ⇌ Cytidine [cytosol]

35. t_Cytosine
   Cytosine [boundary] ⇌ Cytosine [cytosol]

36. t_DAlanine
   D-Alanine [boundary] ⇌ D-Alanine [cytosol]

37. t_Deoxyadenosine
   Deoxyadenosine [boundary] ⇌ Deoxyadenosine [cytosol]

38. t_Deoxycytidine
   Deoxycytidine [boundary] ⇌ Deoxycytidine [cytosol]

39. t_Deoxyguanosine
   Deoxyguanosine [boundary] ⇌ Deoxyguanosine [cytosol]

40. t_Deoxyinosine
   Deoxyinosine [boundary] ⇌ Deoxyinosine [cytosol]

41. t_Deoxyuridine
   Deoxyuridine [boundary] ⇌ Deoxyuridine [cytosol]

42. t_DRibose
   D-Ribose [boundary] ⇌ D-Ribose [cytosol]

43. t_DSerine
   D-Serine [boundary] ⇌ D-Serine [cytosol]

44. t_GLUM
   GLUM [boundary] ⇌ GLUM [cytosol]

45. t_Glycerol
   Glycerol [boundary] ⇌ Glycerol [cytosol]

46. t_GSH
   GSH [boundary] ⇌ GSH [cytosol]

47. t_Guanine
   Guanine [boundary] ⇌ Guanine [cytosol]

48. t_H2S2O3
   H2S2O3 [boundary] ⇌ H2S2O3 [cytosol]

49. t_Heme
   Heme [boundary] ⇌ Heme [cytosol]

50. t_Homocysteine
   Homocysteine [boundary] ⇌ Homocysteine [cytosol]

51. t_HYXN
   HYXN [boundary] ⇌ HYXN [cytosol]

52. t_Inosine
   Inosine [boundary] ⇌ Inosine [cytosol]

53. t_LACT
   LACT [boundary] ⇌ LACT [cytosol]

54. t_LAlanine
   L-Alanine [boundary] ⇌ L-Alanine [cytosol]

55. t_LArabinose
   L-Arabinose [boundary] ⇌ L-Arabinose [cytosol]

56. t_LArginine
   L-Arginine [boundary] ⇌ L-Arginine [cytosol]

57. t_LAsparagine
   L-Asparagine [boundary] ⇌ L-Asparagine [cytosol]

58. t_LAspartate
   L-Aspartate [boundary] ⇌ L-Aspartate [cytosol]

59. t_LCysteine
   L-Cysteine [boundary] ⇌ L-Cysteine [cytosol]

60. t_LGlutamate
   L-Glutamate [boundary] ⇌ L-Glutamate [cytosol]

61. t_LGlutamine
   L-Glutamine [boundary] ⇌ L-Glutamine [cytosol]

62. t_LHistidine
   L-Histidine [boundary] ⇌ L-Histidine [cytosol]

63. t_LInositol
   L-Inositol [boundary] ⇌ L-Inositol [cytosol]

64. t_LIsoleucine
   L-Isoleucine [boundary] ⇌ L-Isoleucine [cytosol]

65. t_LLeucine
   L-Leucine [boundary] ⇌ L-Leucine [cytosol]

66. t_LLysine
   L-Lysine [boundary] ⇌ L-Lysine [cytosol]

67. t_LMethionine
   L-Methionine [boundary] ⇌ L-Methionine [cytosol]

68. t_LPhenylalanine
   L-Phenylalanine [boundary] ⇌ L-Phenylalanine [cytosol]

69. t_LThreonine
   L-Threonine [boundary] ⇌ L-Threonine [cytosol]

70. t_LTryptophan
   L-Tryptophan [boundary] ⇌ L-Tryptophan [cytosol]

71. t_LTyrosine
   L-Tyrosine [boundary] ⇌ L-Tyrosine [cytosol]

72. t_LValine
   L-Valine [boundary] ⇌ L-Valine [cytosol]

73. t_Maltose
   Maltose [boundary] ⇌ Maltose [cytosol]

74. t_Niacin
   Niacin [boundary] ⇌ Niacin [cytosol]

75. t_Ornithine
   Ornithine [boundary] ⇌ Ornithine [cytosol]

76. t_PPi
   PPi [boundary] ⇌ PPi [cytosol]

77. t_Pyridoxol
   Pyridoxol [boundary] ⇌ Pyridoxol [cytosol]

78. t_XAN
   XAN [boundary] ⇌ XAN [cytosol]

79. t_(R)3Hydroxybutanoate
   (R)-3-Hydroxybutanoate [boundary] ⇌ (R)-3-Hydroxybutanoate [cytosol]

80. t_1,3Propanediol
   1,3-Propanediol [boundary] ⇌ 1,3-Propanediol [cytosol]

81. t_5Deoxyadenosine
   5'-Deoxyadenosine [boundary] ⇌ 5'-Deoxyadenosine [cytosol]

82. t_Acetoacetate
   Acetoacetate [boundary] ⇌ Acetoacetate [cytosol]

83. t_BET
   BET [boundary] ⇌ BET [cytosol]

84. t_Calomide
   Calomide [boundary] ⇌ Calomide [cytosol]

85. t_Carnosine
   Carnosine [boundary] ⇌ Carnosine [cytosol]

86. t_Cbl
   Cbl [boundary] ⇌ Cbl [cytosol]

87. t_Citrate
   Citrate [boundary] ⇌ Citrate [cytosol]

88. t_CysGly
   Cys-Gly [boundary] ⇌ Cys-Gly [cytosol]

89. t_Dulcose
   Dulcose [boundary] ⇌ Dulcose [cytosol]

90. t_Glycine
   Glycine [boundary] ⇌ Glycine [cytosol]

91. t_Glycolaldehyde
   Glycolaldehyde [boundary] ⇌ Glycolaldehyde [cytosol]

92. t_LProline
   L-Proline [boundary] ⇌ L-Proline [cytosol]

93. t_Maltohexaose
   Maltohexaose [boundary] ⇌ Maltohexaose [cytosol]

94. t_Methanol
   Methanol [boundary] ⇌ Methanol [cytosol]

95. t_NAcetylDglucosamine
   N-Acetyl-D-glucosamine [boundary] ⇌ N-Acetyl-D-glucosamine [cytosol]

96. t_PM
   PM [boundary] ⇌ PM [cytosol]

97. t_Putrescine
   Putrescine [boundary] ⇌ Putrescine [cytosol]

98. t_Pyridoxal
   Pyridoxal [boundary] ⇌ Pyridoxal [cytosol]

99. t_Riboflavin
   Riboflavin [boundary] ⇌ Riboflavin [cytosol]

100. t_Sorbitol
   Sorbitol [boundary] ⇌ Sorbitol [cytosol]

101. t_Spermidine
   Spermidine [boundary] ⇌ Spermidine [cytosol]

102. t_Sucrose
   Sucrose [boundary] ⇌ Sucrose [cytosol]

103. t_Taurine
   Taurine [boundary] ⇌ Taurine [cytosol]

104. t_Thiamin
   Thiamin [boundary] ⇌ Thiamin [cytosol]

105. t_Thymidine
   Thymidine [boundary] ⇌ Thymidine [cytosol]

106. t_Thyminose
   Thyminose [boundary] ⇌ Thyminose [cytosol]

107. t_TRHL
   TRHL [boundary] ⇌ TRHL [cytosol]

108. t_Uracil
   Uracil [boundary] ⇌ Uracil [cytosol]

109. t_Uridine
   Uridine [boundary] ⇌ Uridine [cytosol]

110. t_Mn2+
   Mn2+ [boundary] ⇌ Mn2+ [cytosol]

111. t_Formaldehyde
   Formaldehyde [boundary] ⇌ Formaldehyde [cytosol]

112. t_Fumarate
   Fumarate [boundary] ⇌ Fumarate [cytosol]

113. t_Oxidized glutathione
   Oxidized glutathione [boundary] ⇌ Oxidized glutathione [cytosol]

114. t_Adenine
   Adenine [boundary] ⇌ Adenine [cytosol]

115. t_Nicotinamide
   Nicotinamide [boundary] ⇌ Nicotinamide [cytosol]

116. t_Co2+
   Co2+ [boundary] ⇌ Co2+ [cytosol]

117. t_D-Glutamate
   D-Glutamate [boundary] ⇌ D-Glutamate [cytosol]

118. t_Nitrate
   Nitrate [boundary] ⇌ Nitrate [cytosol]

119. t_Chorismate
   Chorismate [boundary] ⇌ Chorismate [cytosol]

120. t_Folate
   Folate [boundary] ⇌ Folate [cytosol]

121. t_N-Acetyl-D-mannosamine
   N-Acetyl-D-mannosamine [boundary] ⇌ N-Acetyl-D-mannosamine [cytosol]

122. t_Siroheme
   Siroheme [boundary] ⇌ Siroheme [cytosol]

123. t_Selenate
   Selenate [boundary] ⇌ Selenate [cytosol]

124. t_Menaquinone 7
   Menaquinone 7 [boundary] ⇌ Menaquinone 7 [cytosol]

125. NADH dehydrogenase (menaquinone-7 & 4 protons), EC 1.6.5.3
   NADH [cytosol] + 5 H+ [cytosol] + Menaquinone 7 [cytosol] → NAD [cytosol] + mql7 [cytosol] + 4 H+ [extracellularC]

126. NADH dehydrogenase (Menaquinone 7 & 2 protons)
   NADH [cytosol] + 3 H+ [cytosol] + Menaquinone 7 [cytosol] → NAD [cytosol] + mql7 [cytosol] + 2 H+ [extracellularC]

127. t_2-Demethylmenaquinone 8
   2-Demethylmenaquinone 8 [boundary] ⇌ 2-Demethylmenaquinone 8 [cytosol]

128. NADH dehydrogenase (demethylmenaquinone-8 & 3 protons) (periplasm), EC 1.6.5.3
   NADH [cytosol] + 2-Demethylmenaquinone 8 [cytosol] + H+ [extracellularC] → NAD [cytosol] + 2-Demethylmenaquinol 8 [cytosol]

129. NADH dehydrogenase (demethylmenaquinone-8 & 2.8 protons), EC 1.6.5.3
   NADH [cytosol] + 3.8 H+ [cytosol] + 2-Demethylmenaquinone 8 [cytosol] → NAD [cytosol] + 2-Demethylmenaquinol 8 [cytosol] + 2.8 H+ [extracellularC]

130. t_Menaquinone 8
   Menaquinone 8 [boundary] ⇌ Menaquinone 8 [cytosol]

131. NADH dehydrogenase (menaquinone-8 & 3 protons) (periplasm), EC 1.6.5.3
   NADH [cytosol] + 4 H+ [cytosol] + Menaquinone 8 [cytosol] → NAD [cytosol] + Menaquinol 8 [cytosol] + 3 H+ [extracellularC]

132. NADH dehydrogenase (menaquinone-8 & 2 protons), EC 1.6.5.3
   NADH [cytosol] + 3 H+ [cytosol] + Menaquinone 8 [cytosol] → NAD [cytosol] + Menaquinol 8 [cytosol] + 2 H+ [extracellularC]

133. t_Ubiquinone-8
   Ubiquinone-8 [boundary] ⇌ Ubiquinone-8 [cytosol]

134. t_2-Oxobutyrate
   2-Oxobutyrate [boundary] ⇌ 2-Oxobutyrate [cytosol]

135. t_3MOP
   3MOP [boundary] ⇌ 3MOP [cytosol]

136. t_ABEE
   ABEE [boundary] ⇌ ABEE [cytosol]

137. t_Neu5Ac
   Neu5Ac [boundary] ⇌ Neu5Ac [cytosol]

138. t_Glycerol-3-phosphate
   Glycerol-3-phosphate [boundary] ⇌ Glycerol-3-phosphate [cytosol]

139. t_H+
   H+ [boundary] ⇌ H+ [cytosol]

140. t_indol
   indol [boundary] ⇌ indol [cytosol]

141. t_Nicotinamide ribonucleotide
   Nicotinamide ribonucleotide [boundary] ⇌ Nicotinamide ribonucleotide [cytosol]

142. t_PAN
   PAN [boundary] ⇌ PAN [cytosol]

143. t_Pyridoxal phosphate
   Pyridoxal phosphate [boundary] ⇌ Pyridoxal phosphate [cytosol]

144. t_Zn2+
   Zn2+ [boundary] ⇌ Zn2+ [cytosol]

145. t_1,2-Diacyl-sn-glycerol dioctadecanoyl
   1,2-Diacyl-sn-glycerol dioctadecanoyl [boundary] ⇌ 1,2-Diacyl-sn-glycerol dioctadecanoyl [cytosol]

146. t_meso-2,6-Diaminopimelate
   meso-2,6-Diaminopimelate [boundary] ⇌ meso-2,6-Diaminopimelate [cytosol]

147. t_L-Serine
   L-Serine [boundary] ⇌ L-Serine [cytosol]

148. t_D-Fructose
   D-Fructose [boundary] ⇌ D-Fructose [cytosol]

149. t_D-Mannose
   D-Mannose [boundary] ⇌ D-Mannose [cytosol]

150. t_beta D-Galactose
   beta D-Galactose [boundary] ⇌ beta D-Galactose [cytosol]

151. t_L-Fucose
   L-Fucose [boundary] ⇌ L-Fucose [cytosol]

152. t_Arabinan
   Arabinan [boundary] ⇌ Arabinan [cytosol]

153. t_Starch
   Starch [boundary] ⇌ Starch [cytosol]

154. t_octanoate
   octanoate [boundary] ⇌ octanoate [cytosol]

155. t_Melibiose
   Melibiose [boundary] ⇌ Melibiose [cytosol]

156. t_Amylose
   Amylose [boundary] ⇌ Amylose [cytosol]

157. t_Raffinose_Melitose
   Melitose [boundary] ⇌ Melitose [cytosol]

158. t_Isovaleric_acid
   Isovaleric acid [boundary] ⇌ Isovaleric acid [cytosol]

159. t_H2O2
   H2O2 [boundary] ⇌ H2O2 [cytosol]

160. NADH dehydrogenase (ubiquinone-8 & 3 protons) (periplasm), EC 1.6.5.3
   NADH [cytosol] + 4 H+ [cytosol] + Ubiquinone-8 [cytosol] → NAD [cytosol] + Ubiquinol-8 [cytosol] + 3 H+ [extracellularC]

161. NADH:ubiquinone oxidoreductase, EC 1.6.5.3, 1.6.99.3
   QH2 [cytosol] → Q [cytosol] + 2 H+ [extracellularC]

162. NADH dehydrogenase (ubiquinone-8 & 4 protons), EC 1.6.5.3
   NADH [cytosol] + 5 H+ [cytosol] + Ubiquinone-8 [cytosol] → NAD [cytosol] + Ubiquinol-8 [cytosol] + 4 H+ [extracellularC]

163. NADH dehydrogenase (methylmenaquinone-7 & 4 protons), EC 1.6.5.3
   NADH [cytosol] + 5 H+ [cytosol] + methylmenaquinone 7 [cytosol] → NAD [cytosol] + methymenaquinol 7 [cytosol] + 4 H+ [extracellularC]

164. NADH dehydrogenase (ubiquinone-8 & 3.5 protons), EC 1.6.5.3
   NADH [cytosol] + 4.5 H+ [cytosol] + Ubiquinone-8 [cytosol] → NAD [cytosol] + Ubiquinol-8 [cytosol] + 3.5 H+ [extracellularC]

165. t_Sulfite
   Sulfite [boundary] ⇌ Sulfite [cytosol]